Cardiolipin Biosynthesis CL(a-13:0/16:0/i-21:0/i-24:0) (SMP0314593)

Organism: Mus musculus
Category: Metabolite Pathway / Metabolic

Summary
Cardiolipin (CL) is an important component of the inner mitochondrial membrane where it constitutes about 20% of the total lipid composition. It is essential for the optimal function of numerous enzymes that are involved in mitochondrial energy metabolism (Wikipedia). Cardiolipin biosynthesis occurs mainly in the mitochondria, but there also exists an alternative synthesis route for CDP-diacylglycerol that takes place in the endoplasmic reticulum. This second route may supplement this pathway. All membrane-localized enzymes are coloured dark green in the image. First, dihydroxyacetone phosphate (or glycerone phosphate) from glycolysis is used by the cytosolic enzyme glycerol-3-phosphate dehydrogenase [NAD(+)] to synthesize sn-glycerol 3-phosphate. Second, the mitochondrial outer membrane enzyme glycerol-3-phosphate acyltransferase esterifies an acyl-group to the sn-1 position of sn-glycerol 3-phosphate to form 1-acyl-sn-glycerol 3-phosphate (lysophosphatidic acid or LPA). Third, the enzyme 1-acyl-sn-glycerol-3-phosphate acyltransferase converts LPA into phosphatidic acid (PA or 1,2-diacyl-sn-glycerol 3-phosphate) by esterifying an acyl-group to the sn-2 position of the glycerol backbone. PA is then transferred to the inner mitochondrial membrane to continue cardiolipin synthesis. Fourth, magnesium-dependent phosphatidate cytidylyltransferase catalyzes the conversion of PA into CDP-diacylglycerol. Fifth, CDP-diacylglycerol--glycerol-3-phosphate 3-phosphatidyltransferase synthesizes phosphatidylglycerophosphate (PGP). Sixth, phosphatidylglycerophosphatase and protein-tyrosine phosphatase dephosphorylates PGP to form phosphatidylglycerol (PG). Last, cardiolipin synthase catalyzes the synthesis of cardiolipin by transferring a phosphatidyl group from a second CDP-diacylglycerol to PG. It requires a divalent metal cation cofactor.

References
PMID 3027100, PMID 3755721, PMID 3015943, PMID 1721057, PMID 16682971, PMID 16141072